Pantothenate and CoA biosynthesis in Streptococcus suis BM407
Subsystem of KBase model GCF_000026745.1, a genome-scale metabolic model of Streptococcus suis BM407. It holds 11 reactions and 9 genes.
The model file names no subsystems; reactions are grouped by the subsystem or pathway that their identifiers have in BiGG, VMH, KEGG or MetaCyc, so a group may be only a fragment of its pathway.

reaction | equation | compartment | EC | gene rule | PMID
CoA:apo-[acyl-carrier-protein] pantetheinephosphotransferase | CoA + apo-ACP <=> Adenosine 3-5-bisphosphate + ACP | cytosol | 2.7.8.-, 2.7.8.7 | acpS [SSUBM407_1687] | -
ATP:pantothenate 4'-phosphotransferase | ATP + PAN <=> ADP + H+ + 4-phosphopantothenate | cytosol | 2.7.1.33 | coaA [SSUBM407_0844] | -
(R)-4'-Phosphopantothenate:L-cysteine ligase | CTP + L-Cysteine + 4-phosphopantothenate => PPi + CMP + 2 H+ + (R)-4'-Phosphopantothenoyl-L-cysteine | cytosol | 6.3.2.5 | SSUBM407_RS06235 [SSUBM407_1183] | -
N-[(R)-4'-Phosphopantothenoyl]-L-cysteine carboxy-lyase | H+ + (R)-4'-Phosphopantothenoyl-L-cysteine => CO2 + Phosphopantetheine | cytosol | 4.1.1.36 | coaC [SSUBM407_1184] and SSUBM407_RS06235 [SSUBM407_1183] | -
ATP:pantetheine-4'-phosphate adenylyltransferase | ATP + Phosphopantetheine <=> PPi + Dephospho-CoA | cytosol | 2.7.7.3 | coaD [SSUBM407_1565] | -
ATP:dephospho-CoA 3'-phosphotransferase | ATP + Dephospho-CoA => ADP + CoA + H+ | cytosol | 2.7.1.24 | coaE [SSUBM407_0566] | -
(R)-4'-Phosphopantothenate:L-cysteine ligase | ATP + L-Cysteine + 4-phosphopantothenate => PPi + AMP + 2 H+ + (R)-4'-Phosphopantothenoyl-L-cysteine | cytosol | 6.3.2.5, 6.3.2.51 | SSUBM407_RS06235 [SSUBM407_1183] | -
(R)-Pantoate:NADP+ 2-oxidoreductase | NADP + Pantoate <=> NADPH + H+ + 2-Dehydropantoate | cytosol | 1.1.1.169 | ilvC [SSUBM407_1752] or SSUBM407_RS03435 [SSUBM407_0632] | -
2,3-Dihydroxy-3-methylbutanoate:NADP+ oxidoreductase (isomerizing) | NADPH + H+ + ALCTT <=> NADP + 2,3-Dihydroxy-isovalerate | cytosol | 1.1.1.86 | ilvC [SSUBM407_1752] | -
2,3-Dihydroxy-3-methylbutanoate hydro-lyase | 2,3-Dihydroxy-isovalerate => H2O + 3-Methyl-2-oxobutanoate | cytosol | 4.2.1.9 | ilvD [SSUBM407_1758] | -
5,10-Methylenetetrahydrofolate:3-methyl-2-oxobutanoate hydroxymethyltransferase | H2O + 3-Methyl-2-oxobutanoate + 5-10-Methylenetetrahydrofolate => Tetrahydrofolate + 2-Dehydropantoate | cytosol | 2.1.2.11 | - | -